Terpenoid backbone biosynthesis in Lactobacillus delbrueckii subsp. bulgaricus ATCC 11842 = JCM 1002
Subsystem of KBase model GCF_000056065.1, a genome-scale metabolic model of Lactobacillus delbrueckii subsp. bulgaricus ATCC 11842 = JCM 1002. It holds 10 reactions and 7 genes.
The model file names no subsystems; reactions are grouped by the subsystem or pathway that their identifiers have in BiGG, VMH, KEGG or MetaCyc, so a group may be only a fragment of its pathway.

reaction | equation | compartment | EC | gene rule | PMID
CTP: 2-C-Methyl-D-erythritol 4-phosphate cytidylyltransferase | CTP + 2-C-methyl-D-erythritol4-phosphate <=> PPi + 4--cytidine5-diphospho-2-C-methyl-D-erythritol | cytosol | 2.7.7.60 | LDB_RS08420 | -
(R)-Mevalonate:NADP+ oxidoreductase (CoA acylating) | 2 NADPH + 2 H+ + HMG-CoA => 2 NADP + CoA + Mevalonic acid | cytosol | 1.1.1.34 | - | -
ATP:(R)-mevalonate 5-phosphotransferase | ATP + Mevalonic acid <=> ADP + H+ + 5-phosphomevalonate | cytosol | 2.7.1.36 | LDB_RS04370 | -
ATP:(R)-5-phosphomevalonate phosphotransferase | ATP + H+ + 5-phosphomevalonate <=> ADP + 5-diphosphomevalonate | cytosol | 2.7.4.2 | LDB_RS04360 | -
ATP:(R)-5-diphosphomevalonate carboxy-lyase (adding ATP; isopentenyl-diphosphate-forming) | ATP + 5-diphosphomevalonate => ADP + Phosphate + CO2 + Isopentenyldiphosphate | cytosol | 4.1.1.33 | LDB_RS04365 | -
Isopentenyl-diphosphate delta3-delta2-isomerase | Isopentenyldiphosphate <=> DMAPP | cytosol | 5.3.3.2 | LDB_RS04355 | -
Dimethylallyl-diphosphate:isopentenyl-diphosphate | Isopentenyldiphosphate + DMAPP => PPi + H+ + Geranyldiphosphate | cytosol | 2.5.1.1 | LDB_RS06110 | -
Geranyl-diphosphate:isopentenyl-diphosphate geranyltrans-transferase | Isopentenyldiphosphate + Geranyldiphosphate => PPi + H+ + Farnesyldiphosphate | cytosol | 2.5.1.10 | LDB_RS06110 | -
Undecaprenyl diphosphate synthase | 8 Isopentenyldiphosphate + Farnesyldiphosphate <=> 8 PPi + 8 H+ + Bactoprenyl diphosphate | cytosol | 2.5.1.31 | LDB_RS05740 | -
(2E,6E)-farnesyl-diphosphate:isopentenyl-diphosphate farnesyltranstransferase (adding 3 isopentenyl units) | 3 Isopentenyldiphosphate + Farnesyldiphosphate => 3 PPi + 3 H+ + all-trans-Hexaprenyl diphosphate | cytosol | 2.5.1.83 | - | -